Pathway: Microbial metabolism in diverse environments - Burkholderia stabilis (part 3 of 3)
KEGG pathway bstl01120
Organism: Burkholderia stabilis (Prokaryotes > Bacteria > Betaproteobacteria > Burkholderia)
The steps and any description are KEGG's general ones. This genome's genes are matched to them by orthology.

Further reactions
- L-Threonine <=> Glycine. L-Threonine <=> Glycine + Acetaldehyde (R00751, EC 4.1.2.48). Catalysed by threonine aldolase: BBJ41_27215, BBJ41_36840.
- L-Homoserine <=> L-Aspartate 4-semialdehyde. L-Homoserine + NAD+ <=> L-Aspartate 4-semialdehyde + NADH + H+ (R01773, EC 1.1.1.3). Catalysed by homoserine dehydrogenase: BBJ41_02720.
- L-Homoserine <=> L-Aspartate 4-semialdehyde. L-Homoserine + NADP+ <=> L-Aspartate 4-semialdehyde + NADPH + H+ (R01775, EC 1.1.1.3). Catalysed by homoserine dehydrogenase: BBJ41_02720.
- L-Homoserine <=> O-Succinyl-L-homoserine. Succinyl-CoA + L-Homoserine <=> CoA + O-Succinyl-L-homoserine (R01777, EC 2.3.1.46). Catalysed by homoserine O-acetyltransferase/O-succinyltransferase: BBJ41_13090.
- Testosterone <=> Androstenedione. Testosterone + NAD+ <=> Androstenedione + NADH + H+ (R01836, EC 1.1.1.51). Catalysed by 3(or 17)beta-hydroxysteroid dehydrogenase: BBJ41_21110.
- Androstenedione <=> Androsta-1,4-diene-3,17-dione. Androstenedione + Acceptor <=> Androsta-1,4-diene-3,17-dione + Reduced acceptor (R09884, EC 1.3.99.4). Catalysed by 3-oxosteroid 1-dehydrogenase: BBJ41_21525, BBJ41_35430.
- Androsta-1,4-diene-3,17-dione <=> 9alpha-Hydroxyandrosta-1,4-diene-3,17-dione. Androsta-1,4-diene-3,17-dione + 2 Reduced ferredoxin + 2 H+ + Oxygen <=> 9alpha-Hydroxyandrosta-1,4-diene-3,17-dione + 2 Oxidized ferredoxin + H2O (R09860, EC 1.14.15.30). Catalysed by 3-ketosteroid 9alpha-monooxygenase subunit A: BBJ41_21390, BBJ41_35425; 3-ketosteroid 9alpha-monooxygenase subunit B: BBJ41_21510.
- 3-Hydroxy-9,10-secoandrosta-1,3,5(10)-triene-9,17-dione <=> 3,4-Dihydroxy-9,10-secoandrosta-1,3,5(10)-triene-9,17-dione. 3-Hydroxy-9,10-secoandrosta-1,3,5(10)-triene-9,17-dione + Reduced FMN + Oxygen <=> 3,4-Dihydroxy-9,10-secoandrosta-1,3,5(10)-triene-9,17-dione + FMN + H2O (R09819, EC 1.14.14.12). Catalysed by 3-hydroxy-9,10-secoandrosta-1,3,5(10)-triene-9,17-dione monooxygenase: BBJ41_21530.
- 3,4-Dihydroxy-9,10-secoandrosta-1,3,5(10)-triene-9,17-dione <=> 3-Hydroxy-5,9,17-trioxo-4,5:9,10-disecoandrosta-1(10),2-dien-4-oate. 3,4-Dihydroxy-9,10-secoandrosta-1,3,5(10)-triene-9,17-dione + Oxygen <=> 3-Hydroxy-5,9,17-trioxo-4,5:9,10-disecoandrosta-1(10),2-dien-4-oate (R04597, EC 1.13.11.25). Catalysed by 3,4-dihydroxy-9,10-secoandrosta-1,3,5(10)-triene-9,17-dione 4,5-dioxygenase: BBJ41_21475.
- Links 3-Hydroxy-5,9,17-trioxo-4,5:9,10-disecoandrosta-1(10),2-dien-4-oate and 3-[(3aS,4S,7aS)-7a-Methyl-1,5-dioxo-octahydro-1H-inden-4-yl]propanoate. 3-Hydroxy-5,9,17-trioxo-4,5:9,10-disecoandrosta-1(10),2-dien-4-oate + H2O <=> 3-[(3aS,4S,7aS)-7a-Methyl-1,5-dioxo-octahydro-1H-inden-4-yl]propanoate + (2Z,4Z)-2-Hydroxyhexa-2,4-dienoate (R09883, EC 3.7.1.17). Catalysed by 4,5:9,10-diseco-3-hydroxy-5,9,17-trioxoandrosta-1(10),2-diene-4-oate hydrolase: BBJ41_21320, BBJ41_34095.
- 3-[(3aS,4S,7aS)-7a-Methyl-1,5-dioxo-octahydro-1H-inden-4-yl]propanoate <=> 3-[(3aS,4S,7aS)-7a-Methyl-1,5-dioxo-octahydro-1H-inden-4-yl]propanoyl-CoA. ATP + 3-[(3aS,4S,7aS)-7a-Methyl-1,5-dioxo-octahydro-1H-inden-4-yl]propanoate + CoA <=> AMP + Diphosphate + 3-[(3aS,4S,7aS)-7a-Methyl-1,5-dioxo-octahydro-1H-inden-4-yl]propanoyl-CoA (R10769, EC 6.2.1.41). Catalysed by HIP---CoA ligase: BBJ41_21505.
- Testosterone <=> Androstenedione. Testosterone + NADP+ <=> Androstenedione + NADPH + H+ (R01838, EC 1.1.1.51). Catalysed by 3(or 17)beta-hydroxysteroid dehydrogenase: BBJ41_21110.
- (S)-Lactaldehyde <=> (S)-Lactate. (S)-Lactaldehyde + NAD+ + H2O <=> (S)-Lactate + NADH + H+ (R01446, EC 1.2.1.22). Catalysed by lactaldehyde dehydrogenase / glycolaldehyde dehydrogenase: BBJ41_29330.
- 2,4-Diketo-3-deoxy-L-fuconate <=> (S)-Lactate. 2,4-Diketo-3-deoxy-L-fuconate + H2O <=> (S)-Lactate + Pyruvate (R10691, EC 3.7.1.26). Catalysed by 2,4-didehydro-3-deoxy-L-rhamnonate hydrolase: BBJ41_25175.
- (4R,7R)-4-Isopropenyl-7-methyl-2-oxo-oxepanone <=> (3R)-6-Hydroxy-3-isopropenyl-heptanoate. (4R,7R)-4-Isopropenyl-7-methyl-2-oxo-oxepanone + H2O <=> (3R)-6-Hydroxy-3-isopropenyl-heptanoate (R06390, EC 3.1.1.83). Catalysed by epsilon-lactone hydrolase: BBJ41_15040, BBJ41_21240.
- Cyclohexanone <=> epsilon-Caprolactone. Cyclohexanone + Oxygen + NADPH + H+ <=> epsilon-Caprolactone + NADP+ + H2O (R02231, EC 1.14.13.22). Catalysed by cyclohexanone monooxygenase: BBJ41_36920.
- epsilon-Caprolactone <=> 6-Hydroxyhexanoic acid. epsilon-Caprolactone + H2O <=> 6-Hydroxyhexanoic acid (R03751, EC 3.1.1.83). Catalysed by epsilon-lactone hydrolase: BBJ41_15040, BBJ41_21240.
- 4-Hydroxyphenylacetate <=> 3,4-Dihydroxyphenylacetate. 4-Hydroxyphenylacetate + Oxygen + NADH + H+ <=> 3,4-Dihydroxyphenylacetate + NAD+ + H2O (R02698, EC 1.14.14.9). Catalysed by 4-hydroxyphenylacetate 3-monooxygenase: BBJ41_31275; flavin reductase (NADH): BBJ41_30825.
- N-Succinyl-LL-2,6-diaminoheptanedioate <=> LL-2,6-Diaminoheptanedioate. N-Succinyl-LL-2,6-diaminoheptanedioate + H2O <=> Succinate + LL-2,6-Diaminoheptanedioate (R02734, EC 3.5.1.18). Catalysed by succinyl-diaminopimelate desuccinylase: BBJ41_01755.
- LL-2,6-Diaminoheptanedioate <=> meso-2,6-Diaminoheptanedioate (R02735, EC 5.1.1.7). Catalysed by diaminopimelate epimerase: BBJ41_13165, BBJ41_27600.
- meso-2,6-Diaminoheptanedioate <=> L-Lysine. meso-2,6-Diaminoheptanedioate <=> L-Lysine + CO2 (R00451, EC 4.1.1.20). Catalysed by diaminopimelate decarboxylase: BBJ41_24065.
- 4-Hydroxy-3-methoxy-benzaldehyde <=> Vanillate. 4-Hydroxy-3-methoxy-benzaldehyde + NAD+ + H2O <=> Vanillate + NADH + H+ (R05699, EC 1.2.1.67). Catalysed by vanillin dehydrogenase: BBJ41_27780.
- Vanillate <=> 3,4-Dihydroxybenzoate. Vanillate + Oxygen + NADH + H+ <=> 3,4-Dihydroxybenzoate + NAD+ + H2O + Formaldehyde (R05274, EC 1.14.13.82). Catalysed by vanillate monooxygenase: BBJ41_26115; vanillate monooxygenase ferredoxin subunit: BBJ41_26120, BBJ41_37670.
- L-Fuculose 1-phosphate <=> (S)-Lactaldehyde + Glycerone phosphate. L-Fuculose 1-phosphate <=> Glycerone phosphate + (S)-Lactaldehyde (R02262, EC 4.1.2.17). Catalysed by L-fuculose-phosphate aldolase: BBJ41_27655.
- 2-Hydroxycyclohexan-1-one <=> 1-Oxa-2-oxo-3-hydroxycycloheptane. NADPH + 2-Hydroxycyclohexan-1-one + H+ + Oxygen <=> NADP+ + 1-Oxa-2-oxo-3-hydroxycycloheptane + H2O (R06622, EC 1.14.13.22). Catalysed by cyclohexanone monooxygenase: BBJ41_36920.
- 2-Carboxy-2,5-dihydro-5-oxofuran-2-acetate <=> 3-Carboxy-cis,cis-muconate (R03307, EC 5.5.1.2). Catalysed by 3-carboxy-cis,cis-muconate cycloisomerase: BBJ41_28280.
- 2-Carboxy-2,5-dihydro-5-oxofuran-2-acetate <=> 2-Oxo-2,3-dihydrofuran-5-acetate. 2-Carboxy-2,5-dihydro-5-oxofuran-2-acetate <=> 2-Oxo-2,3-dihydrofuran-5-acetate + CO2 (R03470, EC 4.1.1.44). Catalysed by 4-carboxymuconolactone decarboxylase: BBJ41_02775, BBJ41_19035, BBJ41_25700, BBJ41_28290, BBJ41_31080, BBJ41_31590.
- 3-Hydroxy-3-(4-methylpent-3-en-1-yl)glutaryl-CoA <=> 7-Methyl-3-oxo-6-octenoyl-CoA. 3-Hydroxy-3-(4-methylpent-3-en-1-yl)glutaryl-CoA <=> 7-Methyl-3-oxo-6-octenoyl-CoA + Acetate (R08090, EC 4.1.3.4). Catalysed by hydroxymethylglutaryl-CoA lyase: BBJ41_03545, BBJ41_13820.
- 7-Methyl-3-oxo-6-octenoyl-CoA <=> 5-Methylhex-4-enoyl-CoA + Acetyl-CoA. 7-Methyl-3-oxo-6-octenoyl-CoA + CoA <=> 5-Methylhex-4-enoyl-CoA + Acetyl-CoA (R08091, EC 2.3.1.16). Catalysed by acetyl-CoA acyltransferase: BBJ41_15180.
- (2E)-5-Methylhexa-2,4-dienoyl-CoA <=> 3-Hydroxy-5-methylhex-4-enoyl-CoA. (2E)-5-Methylhexa-2,4-dienoyl-CoA + H2O <=> 3-Hydroxy-5-methylhex-4-enoyl-CoA (R08093, EC 4.2.1.17). Catalysed by enoyl-CoA hydratase: BBJ41_12480.
- 5-Methyl-3-oxo-4-hexenoyl-CoA <=> 3-Methylcrotonyl-CoA. 5-Methyl-3-oxo-4-hexenoyl-CoA + CoA <=> 3-Methylcrotonyl-CoA + Acetyl-CoA (R08095, EC 2.3.1.16). Catalysed by acetyl-CoA acyltransferase: BBJ41_15180.
- 4-Hydroxyphenylglyoxylate <=> 4-Hydroxybenzaldehyde. 4-Hydroxyphenylglyoxylate <=> 4-Hydroxybenzaldehyde + CO2 (R02672, EC 4.1.1.7). Catalysed by benzoylformate decarboxylase: BBJ41_15890, BBJ41_36210.
- 2-Chloromaleylacetate <=> 2-Maleylacetate. 2-Chloromaleylacetate + NADH <=> 2-Maleylacetate + NAD+ + Cl- (R05355, EC 1.3.1.32). Catalysed by maleylacetate reductase: BBJ41_05395, BBJ41_29845, BBJ41_36165.
- 2-Aminoethylphosphonate <=> Phosphonoacetaldehyde. 2-Aminoethylphosphonate + Pyruvate <=> Phosphonoacetaldehyde + L-Alanine (R04152, EC 2.6.1.37). Catalysed by 2-aminoethylphosphonate-pyruvate transaminase: BBJ41_12755, BBJ41_19205, BBJ41_26475.
- O-Phospho-L-serine <=> 3-Phosphonooxypyruvate. O-Phospho-L-serine + 2-Oxoglutarate <=> 3-Phosphonooxypyruvate + L-Glutamate (R04173, EC 2.6.1.52). Catalysed by phosphoserine aminotransferase: BBJ41_06945.
- 2,3,4,5-Tetrahydrodipicolinate <=> (2S,4S)-4-Hydroxy-2,3,4,5-tetrahydrodipicolinate. 2,3,4,5-Tetrahydrodipicolinate + NAD+ + H2O <=> (2S,4S)-4-Hydroxy-2,3,4,5-tetrahydrodipicolinate + NADH + H+ (R04198, EC 1.17.1.8). Catalysed by 4-hydroxy-tetrahydrodipicolinate reductase: BBJ41_08995, BBJ41_23680.
- 2,3,4,5-Tetrahydrodipicolinate <=> (2S,4S)-4-Hydroxy-2,3,4,5-tetrahydrodipicolinate. 2,3,4,5-Tetrahydrodipicolinate + NADP+ + H2O <=> (2S,4S)-4-Hydroxy-2,3,4,5-tetrahydrodipicolinate + NADPH + H+ (R04199, EC 1.17.1.8). Catalysed by 4-hydroxy-tetrahydrodipicolinate reductase: BBJ41_08995, BBJ41_23680.
- 3-Chloro-cis,cis-muconate <=> Protoanemonin. 3-Chloro-cis,cis-muconate <=> Protoanemonin + Hydrochloric acid + CO2 (R05390, EC 5.5.1.1). Catalysed by muconate cycloisomerase: BBJ41_31685, BBJ41_36440.
- Protoanemonin <=> cis-Acetylacrylate. Protoanemonin + H2O <=> cis-Acetylacrylate (R05510, EC 3.1.1.45). Catalysed by carboxymethylenebutenolidase: BBJ41_11030, BBJ41_32235, BBJ41_34550.
- 2-Bromomaleylacetate <=> 2-Maleylacetate. 2-Bromomaleylacetate + NADH + H+ <=> 2-Maleylacetate + NAD+ + Bromide (R07781, EC 1.3.1.32). Catalysed by maleylacetate reductase: BBJ41_05395, BBJ41_29845, BBJ41_36165.
- 2,3,4,5-Tetrahydrodipicolinate <=> N-Succinyl-2-L-amino-6-oxoheptanedioate. Succinyl-CoA + 2,3,4,5-Tetrahydrodipicolinate + H2O <=> CoA + N-Succinyl-2-L-amino-6-oxoheptanedioate (R04365, EC 2.3.1.117). Catalysed by 2,3,4,5-tetrahydropyridine-2,6-dicarboxylate N-succinyltransferase: BBJ41_01765, BBJ41_37375.
- N-Succinyl-LL-2,6-diaminoheptanedioate <=> N-Succinyl-2-L-amino-6-oxoheptanedioate. N-Succinyl-LL-2,6-diaminoheptanedioate + 2-Oxoglutarate <=> N-Succinyl-2-L-amino-6-oxoheptanedioate + L-Glutamate (R04475, EC 2.6.1.17). Catalysed by acetylornithine/N-succinyldiaminopimelate aminotransferase: BBJ41_16345; N-succinyldiaminopimelate aminotransferase: BBJ41_01770.
- cis-4-Carboxymethylenebut-2-en-4-olide <=> 2-Maleylacetate. cis-4-Carboxymethylenebut-2-en-4-olide + H2O <=> 2-Maleylacetate (R03893, EC 3.1.1.45). Catalysed by carboxymethylenebutenolidase: BBJ41_11030, BBJ41_32235, BBJ41_34550.
- 3-Sulfocatechol <=> 2-Hydroxymuconate. 3-Sulfocatechol + Oxygen + H2O <=> 2-Hydroxymuconate + Sulfite (R07795, EC 1.13.11.2). Catalysed by catechol 2,3-dioxygenase: BBJ41_10495.
- Chloroacetaldehyde <=> Chloroacetic acid. Chloroacetaldehyde + NAD+ + H2O <=> Chloroacetic acid + NADH + H+ (R05286, EC 1.2.1.3). Catalysed by aldehyde dehydrogenase (NAD+): BBJ41_03200, BBJ41_16705, BBJ41_27060, BBJ41_29840, BBJ41_33740, BBJ41_37850, BBJ41_38025, BBJ41_38050, BBJ41_38165.
- Chloroacetic acid <=> Glycolate. Chloroacetic acid + H2O <=> Glycolate + Hydrochloric acid (R05287, EC 3.8.1.2, 3.8.1.3). Catalysed by 2-haloacid dehalogenase: BBJ41_01660, BBJ41_12350, BBJ41_18755; haloacetate dehalogenase: BBJ41_13790.
- 4-Methylmuconolactone <=> 3-Methyl-cis,cis-hexadienedioate (R05300, EC 5.5.1.1). Catalysed by muconate cycloisomerase: BBJ41_31685, BBJ41_36440.
- trans-3-Chloro-2-propene-1-ol <=> trans-3-Chloroallyl aldehyde. trans-3-Chloro-2-propene-1-ol + NAD+ <=> trans-3-Chloroallyl aldehyde + NADH + H+ (R05233, EC 1.1.1.1). Catalysed by S-(hydroxymethyl)glutathione dehydrogenase / alcohol dehydrogenase: BBJ41_15785, BBJ41_37820; alcohol dehydrogenase, propanol-preferring: BBJ41_21045, BBJ41_36925, BBJ41_37035.
- trans-3-Chloroallyl aldehyde <=> trans-3-Chloroacrylic acid. trans-3-Chloroallyl aldehyde + H2O <=> trans-3-Chloroacrylic acid + 2 H+ (R05237, EC 1.2.1.3). Catalysed by aldehyde dehydrogenase (NAD+): BBJ41_03200, BBJ41_16705, BBJ41_27060, BBJ41_29840, BBJ41_33740, BBJ41_37850, BBJ41_38025, BBJ41_38050, BBJ41_38165.
- cis-3-Chloro-2-propene-1-ol <=> cis-3-Chloroallyl aldehyde. cis-3-Chloro-2-propene-1-ol + NAD+ <=> cis-3-Chloroallyl aldehyde + NADH + H+ (R05234, EC 1.1.1.1). Catalysed by S-(hydroxymethyl)glutathione dehydrogenase / alcohol dehydrogenase: BBJ41_15785, BBJ41_37820; alcohol dehydrogenase, propanol-preferring: BBJ41_21045, BBJ41_36925, BBJ41_37035.
- cis-3-Chloroallyl aldehyde <=> cis-3-Chloroacrylic acid. cis-3-Chloroallyl aldehyde + H2O <=> cis-3-Chloroacrylic acid + 2 H+ (R05238, EC 1.2.1.3). Catalysed by aldehyde dehydrogenase (NAD+): BBJ41_03200, BBJ41_16705, BBJ41_27060, BBJ41_29840, BBJ41_33740, BBJ41_37850, BBJ41_38025, BBJ41_38050, BBJ41_38165.
- 3-Vinylcatechol <=> 2-Hydroxy-6-oxoocta-2,4,7-trienoate. 3-Vinylcatechol + Oxygen <=> 2-Hydroxy-6-oxoocta-2,4,7-trienoate (R05404, EC 1.13.11.2). Catalysed by catechol 2,3-dioxygenase: BBJ41_10495.
- 2-Hydroxy-6-oxoocta-2,4,7-trienoate <=> 2-Hydroxy-2,4-pentadienoate + Acrylic acid. 2-Hydroxy-6-oxoocta-2,4,7-trienoate + H2O <=> 2-Hydroxy-2,4-pentadienoate + Acrylic acid (R05362, EC 3.7.1.9). Catalysed by 2-hydroxymuconate-semialdehyde hydrolase: BBJ41_10595.
- Phenylacetaldehyde <=> Phenylacetic acid. Phenylacetaldehyde + NAD+ + H2O <=> Phenylacetic acid + NADH + H+ (R02536, EC 1.2.1.39). Catalysed by phenylacetaldehyde dehydrogenase: BBJ41_23555, BBJ41_25360.
- Benzoylacetyl-CoA <=> Benzoyl-CoA. Benzoylacetyl-CoA + CoA <=> Benzoyl-CoA + Acetyl-CoA (R05506, EC 2.3.1.16). Catalysed by acetyl-CoA acyltransferase: BBJ41_15180.
- 3-(2,3-Dihydroxyphenyl)propanoate <=> 2-Hydroxy-6-oxonona-2,4-diene-1,9-dioate. 3-(2,3-Dihydroxyphenyl)propanoate + Oxygen <=> 2-Hydroxy-6-oxonona-2,4-diene-1,9-dioate (R04376, EC 1.13.11.16). Catalysed by 2,3-dihydroxyphenylpropionate 1,2-dioxygenase: mhpB.
- 3-(3-Hydroxyphenyl)propanoic acid <=> 3-(2,3-Dihydroxyphenyl)propanoate. 3-(3-Hydroxyphenyl)propanoic acid + Oxygen + NADH + H+ <=> 3-(2,3-Dihydroxyphenyl)propanoate + H2O + NAD+ (R06786, EC 1.14.13.127). Catalysed by 3-(3-hydroxy-phenyl)propionate hydroxylase: BBJ41_05400, BBJ41_07110, BBJ41_08090, BBJ41_20845, BBJ41_34085, BBJ41_34145.
- Phenylpropanoate <=> cis-3-(Carboxy-ethyl)-3,5-cyclo-hexadiene-1,2-diol. Phenylpropanoate + Oxygen + NADH + H+ <=> cis-3-(Carboxy-ethyl)-3,5-cyclo-hexadiene-1,2-diol + NAD+ (R06782, EC 1.14.12.19). Catalysed by 3-phenylpropionate/trans-cinnamate dioxygenase ferredoxin reductase component: BBJ41_22800; 3-phenylpropionate/trans-cinnamate dioxygenase ferredoxin component: BBJ41_22865.
- 4-Chlorocatechol <=> 3-Chloro-cis,cis-muconate. 4-Chlorocatechol + Oxygen <=> 3-Chloro-cis,cis-muconate (R04258, EC 1.13.11.1). Catalysed by catechol 1,2-dioxygenase: BBJ41_31680, BBJ41_36445.
- 4-Chlorocatechol <=> 5-Chloro-2-hydroxymuconic semialdehyde. 4-Chlorocatechol + Oxygen <=> 5-Chloro-2-hydroxymuconic semialdehyde (R05406, EC 1.13.11.2). Catalysed by catechol 2,3-dioxygenase: BBJ41_10495.
- cis-2-Chloro-4-carboxymethylenebut-2-en-1,4-olide <=> 2-Chloromaleylacetate. cis-2-Chloro-4-carboxymethylenebut-2-en-1,4-olide + H2O <=> 2-Chloromaleylacetate (R05511, EC 3.1.1.45). Catalysed by carboxymethylenebutenolidase: BBJ41_11030, BBJ41_32235, BBJ41_34550.
- trans-4-Carboxymethylenebut-2-en-4-olide <=> 2-Maleylacetate. trans-4-Carboxymethylenebut-2-en-4-olide + H2O <=> 2-Maleylacetate (R06838, EC 3.1.1.45). Catalysed by carboxymethylenebutenolidase: BBJ41_11030, BBJ41_32235, BBJ41_34550.
- Urea-1-carboxylate <=> CO2. Urea-1-carboxylate + H2O <=> 2 CO2 + 2 Ammonia (R00005, EC 3.5.1.54). Catalysed by allophanate hydrolase: BBJ41_37540.
- D-Mannonate <=> 2-Dehydro-3-deoxy-D-gluconate. D-Mannonate <=> 2-Dehydro-3-deoxy-D-gluconate + H2O (R05606, EC 4.2.1.8). Catalysed by mannonate dehydratase: BBJ41_21695.
- Ferulate <=> Feruloyl-CoA. Ferulate + CoA + ATP <=> Feruloyl-CoA + Products of ATP breakdown (R05744, EC 6.2.1.34). Catalysed by trans-feruloyl-CoA synthase: BBJ41_10145, BBJ41_27775.
- N-Cyclohexylformamide <=> Cyclohexyl isocyanide. N-Cyclohexylformamide <=> Cyclohexyl isocyanide + H2O (R05771, EC 4.2.1.103). Catalysed by cyclohexyl-isocyanide hydratase: BBJ41_15470.
- (4S,7R)-4-Isopropenyl-7-methyl-2-oxo-oxepanone <=> (3S)-6-Hydroxy-3-isopropenyl-heptanoate. (4S,7R)-4-Isopropenyl-7-methyl-2-oxo-oxepanone + H2O <=> (3S)-6-Hydroxy-3-isopropenyl-heptanoate (R06392, EC 3.1.1.83). Catalysed by epsilon-lactone hydrolase: BBJ41_15040, BBJ41_21240.
- 2,5-Dichloro-carboxymethylenebut-2-en-4-olide <=> 2,5-Dichloro-4-oxohex-2-enedioate. 2,5-Dichloro-carboxymethylenebut-2-en-4-olide + H2O <=> 2,5-Dichloro-4-oxohex-2-enedioate (R06835, EC 3.1.1.45). Catalysed by carboxymethylenebutenolidase: BBJ41_11030, BBJ41_32235, BBJ41_34550.
- 2,5-Dichloro-4-oxohex-2-enedioate <=> 2-Chloro-3-oxoadipate. 2,5-Dichloro-4-oxohex-2-enedioate + 2 NADH + 2 H+ <=> 2-Chloro-3-oxoadipate + Hydrochloric acid + 2 NAD+ (R06848, EC 1.3.1.32). Catalysed by maleylacetate reductase: BBJ41_05395, BBJ41_29845, BBJ41_36165.
- 4-Hydroxyphenacyl alcohol <=> 4-Hydroxybenzoate. 4-Hydroxyphenacyl alcohol + Oxygen <=> 4-Hydroxybenzoate + Formate (R01305, EC 1.13.11.41). Catalysed by 2,4'-dihydroxyacetophenone dioxygenase: BBJ41_20270, BBJ41_28165.
- 1-Hydroxymethylnaphthalene <=> 1-Naphthaldehyde. 1-Hydroxymethylnaphthalene + NAD+ <=> 1-Naphthaldehyde + NADH + H+ (R06917, EC 1.1.1.1). Catalysed by S-(hydroxymethyl)glutathione dehydrogenase / alcohol dehydrogenase: BBJ41_15785, BBJ41_37820; alcohol dehydrogenase, propanol-preferring: BBJ41_21045, BBJ41_36925, BBJ41_37035.
- (2-Naphthyl)methanol <=> 2-Naphthaldehyde. (2-Naphthyl)methanol + NAD+ <=> 2-Naphthaldehyde + NADH + H+ (R06927, EC 1.1.1.1). Catalysed by S-(hydroxymethyl)glutathione dehydrogenase / alcohol dehydrogenase: BBJ41_15785, BBJ41_37820; alcohol dehydrogenase, propanol-preferring: BBJ41_21045, BBJ41_36925, BBJ41_37035.
- 2-Phenylacetamide <=> Phenylacetic acid. 2-Phenylacetamide + H2O <=> Phenylacetic acid + Ammonia (R02540, EC 3.5.1.4). Catalysed by amidase: BBJ41_11025, BBJ41_15450, amiE, BBJ41_21175, BBJ41_22735, BBJ41_30245, BBJ41_30840, BBJ41_32695, BBJ41_36825.
- Phenylacetonitrile <=> Phenylacetic acid. Phenylacetonitrile + 2 H2O <=> Phenylacetic acid + Ammonia (R07855, EC 3.5.5.1). Catalysed by nitrilase: BBJ41_08725.
- alpha-Oxo-benzeneacetic acid <=> Benzaldehyde. alpha-Oxo-benzeneacetic acid <=> Benzaldehyde + CO2 (R01764, EC 4.1.1.7). Catalysed by benzoylformate decarboxylase: BBJ41_15890, BBJ41_36210.
- 3-Hydroxy-5-oxohexanoate <=> 3-Hydroxy-5-oxohexanoyl-CoA. 3-Hydroxy-5-oxohexanoate + Acetyl-CoA <=> 3-Hydroxy-5-oxohexanoyl-CoA + Acetate (R07832, EC 2.8.3.8). Catalysed by acetate CoA/acetoacetate CoA-transferase alpha subunit: BBJ41_19780; acetate CoA/acetoacetate CoA-transferase beta subunit: BBJ41_19785.
- Thiobenzamide <=> Thiobenzamide S-oxide. Thiobenzamide + Oxygen + NADPH + H+ <=> Thiobenzamide S-oxide + NADP+ + H2O (R07836, EC 1.14.13.-). Catalysed by monooxygenase: BBJ41_31090, BBJ41_35030.
- Thiobenzamide S-oxide <=> Thiobenzamide S,S-dioxide. Thiobenzamide S-oxide + NADPH + H+ + Oxygen <=> Thiobenzamide S,S-dioxide + NADP+ + H2O (R07837, EC 1.14.13.-). Catalysed by monooxygenase: BBJ41_31090, BBJ41_35030.
- Benzonitrile <=> Benzoate. Benzonitrile + 2 H2O <=> Benzoate + Ammonia (R05591, EC 3.5.5.1). Catalysed by nitrilase: BBJ41_08725.
- Benzamide <=> Benzoate. Benzamide + H2O <=> Benzoate + Ammonia (R05590, EC 3.5.1.4). Catalysed by amidase: BBJ41_11025, BBJ41_15450, amiE, BBJ41_21175, BBJ41_22735, BBJ41_30245, BBJ41_30840, BBJ41_32695, BBJ41_36825.
- Trinitrotoluene <=> 4-Hydroxylamino-2,6-dinitrotoluene. Trinitrotoluene + 2 NADPH + 2 H+ <=> 4-Hydroxylamino-2,6-dinitrotoluene + 2 NADP+ + H2O (R08014, EC 1.-.-.-). Catalysed by N-ethylmaleimide reductase: BBJ41_18490, BBJ41_25820, BBJ41_26945, BBJ41_36885.
- Trinitrotoluene <=> 4-Hydroxylamino-2,6-dinitrotoluene. Trinitrotoluene + 2 NADH + 2 H+ <=> 4-Hydroxylamino-2,6-dinitrotoluene + 2 NAD+ + H2O (R08017, EC 1.-.-.-). Catalysed by N-ethylmaleimide reductase: BBJ41_18490, BBJ41_25820, BBJ41_26945, BBJ41_36885.
- Trinitrotoluene <=> 2-Hydroxylamino-4,6-dinitrotoluene. Trinitrotoluene + 2 NADH + 2 H+ <=> 2-Hydroxylamino-4,6-dinitrotoluene + 2 NAD+ + H2O (R08042, EC 1.-.-.-). Catalysed by N-ethylmaleimide reductase: BBJ41_18490, BBJ41_25820, BBJ41_26945, BBJ41_36885.
- 2-Fluorobenzoate <=> 2-Fluorocyclohexadiene-cis,cis-1,2-diol-1-carboxylate. 2-Fluorobenzoate + NADH + H+ + Oxygen <=> 2-Fluorocyclohexadiene-cis,cis-1,2-diol-1-carboxylate + NAD+ (R08100, EC 1.14.12.10). Catalysed by benzoate/toluate 1,2-dioxygenase subunit alpha: BBJ41_36450; benzoate/toluate 1,2-dioxygenase subunit beta: BBJ41_36455; benzoate/toluate 1,2-dioxygenase reductase component: BBJ41_36460.
- 2-Fluorobenzoate <=> 6-Fluorocyclohexadiene-cis,cis-1,2-diol-1-carboxylate. 2-Fluorobenzoate + NADH + H+ + Oxygen <=> 6-Fluorocyclohexadiene-cis,cis-1,2-diol-1-carboxylate + NAD+ (R08101, EC 1.14.12.10). Catalysed by benzoate/toluate 1,2-dioxygenase subunit alpha: BBJ41_36450; benzoate/toluate 1,2-dioxygenase subunit beta: BBJ41_36455; benzoate/toluate 1,2-dioxygenase reductase component: BBJ41_36460.
- 3-Fluorocatechol <=> 2-Fluoro-cis,cis-muconate. 3-Fluorocatechol + Oxygen <=> 2-Fluoro-cis,cis-muconate (R08114, EC 1.13.11.1). Catalysed by catechol 1,2-dioxygenase: BBJ41_31680, BBJ41_36445.
- 5-Fluoromuconolactone <=> 2-Maleylacetate. 5-Fluoromuconolactone + H2O <=> 2-Maleylacetate + Hydrofluoric acid (R08120, EC 3.1.1.45). Catalysed by carboxymethylenebutenolidase: BBJ41_11030, BBJ41_32235, BBJ41_34550.
- 4-Fluorocatechol <=> 3-Fluoro-cis,cis-muconate. 4-Fluorocatechol + Oxygen <=> 3-Fluoro-cis,cis-muconate (R08115, EC 1.13.11.1). Catalysed by catechol 1,2-dioxygenase: BBJ41_31680, BBJ41_36445.
- 3-Fluoro-cis,cis-muconate <=> 4-Fluoromuconolactone (R08116, EC 5.5.1.1). Catalysed by muconate cycloisomerase: BBJ41_31685, BBJ41_36440.
- 4-Fluoromuconolactone <=> 2-Maleylacetate. 4-Fluoromuconolactone + H2O <=> 2-Maleylacetate + Hydrofluoric acid (R08121, EC 3.1.1.45). Catalysed by carboxymethylenebutenolidase: BBJ41_11030, BBJ41_32235, BBJ41_34550.
- 3-Fluorobenzoate <=> 3-Fluorocyclohexadiene-cis,cis-1,2-diol-1-carboxylate. 3-Fluorobenzoate + NADH + Oxygen + H+ <=> 3-Fluorocyclohexadiene-cis,cis-1,2-diol-1-carboxylate + NAD+ (R08108, EC 1.14.12.10). Catalysed by benzoate/toluate 1,2-dioxygenase subunit alpha: BBJ41_36450; benzoate/toluate 1,2-dioxygenase subunit beta: BBJ41_36455; benzoate/toluate 1,2-dioxygenase reductase component: BBJ41_36460.
- 3-Fluorocyclohexadiene-cis,cis-1,2-diol-1-carboxylate <=> 3-Fluorocatechol. 3-Fluorocyclohexadiene-cis,cis-1,2-diol-1-carboxylate + NAD+ <=> 3-Fluorocatechol + NADH + CO2 + H+ (R08111, EC 1.3.1.25). Catalysed by dihydroxycyclohexadiene carboxylate dehydrogenase: benD.
- 3-Fluorobenzoate <=> 5-Fluorocyclohexadiene-cis,cis-1,2-diol-1-carboxylate. 3-Fluorobenzoate + NADH + H+ + Oxygen <=> 5-Fluorocyclohexadiene-cis,cis-1,2-diol-1-carboxylate + NAD+ (R08109, EC 1.14.12.10). Catalysed by benzoate/toluate 1,2-dioxygenase subunit alpha: BBJ41_36450; benzoate/toluate 1,2-dioxygenase subunit beta: BBJ41_36455; benzoate/toluate 1,2-dioxygenase reductase component: BBJ41_36460.
- 5-Fluorocyclohexadiene-cis,cis-1,2-diol-1-carboxylate <=> 4-Fluorocatechol. 5-Fluorocyclohexadiene-cis,cis-1,2-diol-1-carboxylate + NAD+ <=> 4-Fluorocatechol + NADH + CO2 + H+ (R08112, EC 1.3.1.25). Catalysed by dihydroxycyclohexadiene carboxylate dehydrogenase: benD.
- 4-Fluorobenzoate <=> 4-Fluorocyclohexadiene-cis,cis-1,2-diol-1-carboxylate. 4-Fluorobenzoate + NADH + H+ + Oxygen <=> 4-Fluorocyclohexadiene-cis,cis-1,2-diol-1-carboxylate + NAD+ (R08110, EC 1.14.12.10). Catalysed by benzoate/toluate 1,2-dioxygenase subunit alpha: BBJ41_36450; benzoate/toluate 1,2-dioxygenase subunit beta: BBJ41_36455; benzoate/toluate 1,2-dioxygenase reductase component: BBJ41_36460.
- 4-Fluorocyclohexadiene-cis,cis-1,2-diol-1-carboxylate <=> 4-Fluorocatechol. 4-Fluorocyclohexadiene-cis,cis-1,2-diol-1-carboxylate + NAD+ <=> 4-Fluorocatechol + NADH + CO2 + H+ (R08113, EC 1.3.1.25). Catalysed by dihydroxycyclohexadiene carboxylate dehydrogenase: benD.
- L-Fucose <=> L-Fucono-1,5-lactone. L-Fucose + NAD+ <=> L-Fucono-1,5-lactone + NADH + H+ (R08926, EC 1.1.1.122). Catalysed by D-threo-aldose 1-dehydrogenase: BBJ41_33640.
- L-Fucono-1,5-lactone <=> L-Fuconate. L-Fucono-1,5-lactone + H2O <=> L-Fuconate (R10689, EC 3.1.1.120). Catalysed by L-fucono-1,5-lactonase: BBJ41_25145.
- L-Fuconate <=> 2-Dehydro-3-deoxy-L-fuconate. L-Fuconate <=> 2-Dehydro-3-deoxy-L-fuconate + H2O (R03688, EC 4.2.1.68). Catalysed by L-fuconate dehydratase: BBJ41_25170.
- 2-Dehydro-3-deoxy-L-fuconate <=> 2,4-Diketo-3-deoxy-L-fuconate. 2-Dehydro-3-deoxy-L-fuconate + NAD+ <=> 2,4-Diketo-3-deoxy-L-fuconate + NADH + H+ (R10690, EC 1.1.1.434). Catalysed by 2-dehydro-3-deoxy-L-fuconate 4-dehydrogenase: BBJ41_25180.
- Tetrachlorocatechol <=> Tetrachloro-cis,cis-muconate. Tetrachlorocatechol + Oxygen <=> Tetrachloro-cis,cis-muconate (R09134, EC 1.13.11.1). Catalysed by catechol 1,2-dioxygenase: BBJ41_31680, BBJ41_36445.
- 2,3,5-Trichlorodienelactone <=> 2,3,5-Trichloromaleylacetate. 2,3,5-Trichlorodienelactone + H2O <=> 2,3,5-Trichloromaleylacetate (R09136, EC 3.1.1.45). Catalysed by carboxymethylenebutenolidase: BBJ41_11030, BBJ41_32235, BBJ41_34550.
- 2,3,5-Trichloromaleylacetate <=> 2,4-Dichloro-3-oxoadipate. 2,3,5-Trichloromaleylacetate + 2 NADH + 2 H+ <=> 2,4-Dichloro-3-oxoadipate + 2 NAD+ + Hydrochloric acid (R09137, EC 1.3.1.32). Catalysed by maleylacetate reductase: BBJ41_05395, BBJ41_29845, BBJ41_36165.
- 2,3,5-Trichloromaleylacetate <=> 2,4-Dichloro-3-oxoadipate. 2,3,5-Trichloromaleylacetate + 2 NADPH + 2 H+ <=> 2,4-Dichloro-3-oxoadipate + 2 NADP+ + Hydrochloric acid (R09138, EC 1.3.1.32). Catalysed by maleylacetate reductase: BBJ41_05395, BBJ41_29845, BBJ41_36165.
- 3-Chloro-2-methyldienelactone <=> 3-Chloro-2-methylmaleylacetate. 3-Chloro-2-methyldienelactone + H2O <=> 3-Chloro-2-methylmaleylacetate (R09220, EC 3.1.1.45). Catalysed by carboxymethylenebutenolidase: BBJ41_11030, BBJ41_32235, BBJ41_34550.
- 2-Chloro-5-methyl-cis-dienelactone <=> 2-Chloro-5-methylmaleylacetate. 2-Chloro-5-methyl-cis-dienelactone + H2O <=> 2-Chloro-5-methylmaleylacetate (R09222, EC 3.1.1.45). Catalysed by carboxymethylenebutenolidase: BBJ41_11030, BBJ41_32235, BBJ41_34550.
- 2-Chloro-5-methylmaleylacetate <=> 5-Methylmaleylacetate. 2-Chloro-5-methylmaleylacetate + NADH + H+ <=> 5-Methylmaleylacetate + NAD+ + Hydrochloric acid (R09223, EC 1.3.1.32). Catalysed by maleylacetate reductase: BBJ41_05395, BBJ41_29845, BBJ41_36165.
- 5-Methylmaleylacetate <=> 2-Methyl-3-oxoadipate. 5-Methylmaleylacetate + NADH + H+ <=> 2-Methyl-3-oxoadipate + NAD+ (R09224, EC 1.3.1.32). Catalysed by maleylacetate reductase: BBJ41_05395, BBJ41_29845, BBJ41_36165.
- Ethanol <=> Acetaldehyde. Ethanol + Ubiquinone <=> Acetaldehyde + Ubiquinol (R09479, EC 1.1.5.5). Catalysed by alcohol dehydrogenase (quinone), cytochrome c subunit: BBJ41_19830, BBJ41_20765.
- Methanesulfonic acid <=> Sulfite. Methanesulfonic acid + NADH + H+ + Oxygen <=> Formaldehyde + NAD+ + Sulfite + H2O (R09513, EC 1.14.13.111). Catalysed by toluene monooxygenase system ferredoxin subunit: BBJ41_10545.
- (R)-Lactate <=> Methylglyoxal. (R)-Lactate <=> Methylglyoxal + H2O (R09796, EC 4.2.1.130). Catalysed by D-lactate dehydratase / protein deglycase: BBJ41_22555.
- 1D-chiro-Inositol <=> 1-Keto-D-chiro-inositol. 1D-chiro-Inositol + NAD+ <=> 1-Keto-D-chiro-inositol + NADH + H+ (R09951, EC 1.1.1.369). Catalysed by myo-inositol 2-dehydrogenase / D-chiro-inositol 1-dehydrogenase: BBJ41_04950.
- 1-Keto-D-chiro-inositol <=> 2,4,6/3,5-Pentahydroxycyclohexanone (R09952, EC 5.3.99.11). Catalysed by 2-keto-myo-inositol isomerase: BBJ41_15335.
- Epiandrosterone <=> 5alpha-Androstane-3,17-dione. Epiandrosterone + NAD+ <=> 5alpha-Androstane-3,17-dione + NADH + H+ (R09956, EC 1.1.1.51). Catalysed by 3(or 17)beta-hydroxysteroid dehydrogenase: BBJ41_21110.
- 5alpha-Androstane-3,17-dione <=> Androstenedione. 5alpha-Androstane-3,17-dione + Acceptor <=> Androstenedione + Reduced acceptor (R01834, EC 1.3.99.5). Catalysed by 3-oxo-5alpha-steroid 4-dehydrogenase: BBJ41_21090.
- Dehydroepiandrosterone <=> 5-Androstene-3,17-dione. Dehydroepiandrosterone + NAD+ <=> 5-Androstene-3,17-dione + NADH + H+ (R09957, EC 1.1.1.51). Catalysed by 3(or 17)beta-hydroxysteroid dehydrogenase: BBJ41_21110.
- 5-Androstene-3,17-dione <=> Androstenedione (R09955, EC 5.3.3.1). Catalysed by steroid Delta-isomerase: BBJ41_27575.
- Methanesulfonic acid <=> Sulfite. Methanesulfonic acid + Reduced FMN + Oxygen <=> FMN + Sulfite + H2O + Formaldehyde (R10206, EC 1.14.14.34, 1.14.14.5). Catalysed by FMN reductase: BBJ41_26010, BBJ41_34250; alkanesulfonate monooxygenase: BBJ41_04260, BBJ41_20010, BBJ41_21025, BBJ41_30390.
- beta-L-Fucopyranose <=> L-Fucono-1,5-lactone. beta-L-Fucopyranose + NADP+ <=> L-Fucono-1,5-lactone + NADPH + H+ (R13105, EC 1.1.1.435). Catalysed by L-fucose dehydrogenase: BBJ41_25165.
- 3,24-Dioxocholest-4-en-26-oyl-CoA <=> 3-Oxochol-4-en-24-oyl-CoA. 3,24-Dioxocholest-4-en-26-oyl-CoA + CoA <=> 3-Oxochol-4-en-24-oyl-CoA + Propanoyl-CoA (R13467, EC 2.3.1.16). Catalysed by acetyl-CoA acyltransferase: BBJ41_15180.
- 3,22-Dioxochol-4-en-24-oyl-CoA <=> 3-Oxopregnene-20-carboxyl-CoA. 3,22-Dioxochol-4-en-24-oyl-CoA + CoA <=> 3-Oxopregnene-20-carboxyl-CoA + Acetyl-CoA (R13471, EC 2.3.1.16). Catalysed by acetyl-CoA acyltransferase: BBJ41_15180.
- 3-[(3aS,4S,5R,7aS)-5-Hydroxy-7a-methyl-1-oxooctahydro-1H-inden-4-yl]-3-oxopropanoyl-CoA <=> (3aS,4S,5R,7aS)-5-Hydroxy-7a-methyl-1-oxooctahydro-1H-indene-4-carboxyl-CoA + Acetyl-CoA. 3-[(3aS,4S,5R,7aS)-5-Hydroxy-7a-methyl-1-oxooctahydro-1H-inden-4-yl]-3-oxopropanoyl-CoA + CoA <=> (3aS,4S,5R,7aS)-5-Hydroxy-7a-methyl-1-oxooctahydro-1H-indene-4-carboxyl-CoA + Acetyl-CoA (R13479, EC 2.3.1.16). Catalysed by acetyl-CoA acyltransferase: BBJ41_15180.
- 9-Carboxy-6-methyl-3,7-dioxononanoyl-CoA <=> 7-Carboxy-4-methyl-5-oxoheptanoyl-CoA. 9-Carboxy-6-methyl-3,7-dioxononanoyl-CoA + CoA <=> 7-Carboxy-4-methyl-5-oxoheptanoyl-CoA + Acetyl-CoA (R13483, EC 2.3.1.16). Catalysed by acetyl-CoA acyltransferase: BBJ41_15180.
- Guanidine <=> Carboxyguanidine. ATP + Guanidine + HCO3- <=> ADP + Orthophosphate + Carboxyguanidine (R13626, EC 6.3.4.26). Catalysed by urea/guanidine carboxylase: BBJ41_13955, BBJ41_37545.

Other genes on the map
- BBJ41_28645: 5-dehydro-4-deoxy-D-glucuronate isomerase [K01815; EC 5.3.1.17]
- BBJ41_26530: ribose ABC transporter [K02431; EC 5.1.3.29]
- BBJ41_00435: ferredoxin, 2Fe-2S type, ISC system [K04755]
- BBJ41_34245: dimethyl sulfone monooxygenase SfnG [K17228; EC 1.14.14.35]
- BBJ41_27785: p-hydroxycinnamoyl CoA hydratase/lyase [K18383; EC 4.1.2.61]

Modules complete in this genome
- Pentose phosphate pathway (Pentose phosphate cycle) (M00004)
- Pentose phosphate pathway, oxidative phase, glucose-6P => ribulose-5P (M00006)
- Pentose phosphate pathway, non-oxidative phase, fructose-6P => ribose-5P (M00007)
- Assimilatory sulfate reduction, sulfate => H2S (M00176)
- Homoprotocatechuate degradation, homoprotocatechuate => 2-oxohept-3-enedioate (M00533)
- Trans-cinnamate degradation, trans-cinnamate => acetyl-CoA (M00545)
- Benzene degradation, benzene => catechol (M00548)
- Benzoate degradation, benzoate => catechol / methylbenzoate => methylcatechol (M00551)
- Anthranilate degradation, anthranilate => catechol (M00637)
- Catechol ortho-cleavage, catechol => 3-oxoadipate (M00568)
- Catechol meta-cleavage, catechol => acetyl-CoA / 4-methylcatechol => propanoyl-CoA (M00569)
- Phosphate acetyltransferase-acetate kinase pathway, acetyl-CoA => acetate (M00579)
- CAM (Crassulacean acid metabolism), dark (M00168)
- Methylcitrate cycle (M00982)
